One subsystem of ZS_bin_16_pep (JianfengLiu1/Biohydrogen_GEMs_iMeta), a genome-scale metabolic model of an organism or community that the file does not name: 4 reactions and 3 genes.
The model file names no subsystems; reactions are grouped by the subsystem or pathway that their identifiers have in BiGG, VMH, KEGG or MetaCyc, so a group may be only a fragment of its pathway.

- Acetyl-CoA + Glyoxylate + H2O -> CoA + H+ + L-Malate in the cytosol. Malate synthase (EC 2.3.3.9), encoded by ZS_bin_16_GM000745.
- L-Malate + NAD+ -> CO2 + NADH + Pyruvate in the cytosol. Malic enzyme (NAD) (EC 1.1.1.38, 1.1.1.39), encoded by ZS_bin_16_GM000088.
- L-Malate + NADP+ -> CO2 + NADPH + Pyruvate in the cytosol. Malic enzyme (NADP) (EC 1.1.1.40), encoded by ZS_bin_16_GM000088.
- H2O + Diphosphate -> H+ + 2 Phosphate in the cytosol. Inorganic diphosphatase (EC 3.6.1.1), encoded by ZS_bin_16_GM000572.

Subsystem: Anaplerotic Reactions